One subsystem of model_modified (SysBioChalmers/EnzymeConstrained_humanModels), a genome-scale metabolic model of Homo sapiens: 26 reactions and 2 genes.

reaction | equation | compartment | EC | gene rule | PMID
HMR_5151 | 1827 ATP + 13 glycyl-tRNA(gly) + 2436 H2O + 63 L-alanyl-tRNA(ala) + 27 L-arginyl-tRNA(arg) + 17 L-asparaginyl-tRNA(asn) + 36 L-aspartyl-tRNA(asp) + 35 L-cysteinyl-tRNA(cys) + 20 L-glutaminyl-tRNA(gln) + 62 L-glutamyl-tRNA(glu) + 16 L-histidyl-tRNA(his) + 9 L-isoleucyl-tRNA(ile) + 64 L-leucyl-tRNA(leu) + 60 L-lysyl-tRNA(lys) + 7 L-methionyl-tRNA(met) + 35 L-phenylalanyl-tRNA(phe) + 24 L-prolyl-tRNA(pro) + 28 L-seryl-tRNA(ser) + 29 L-threonyl-tRNA(thr) + 2 L-tryptophanyl-tRNA(trp) + 19 L-tyrosyl-tRNA(tyr) + 43 L-valyl-tRNA(val) -> 1827 ADP + albumin + 1827 Pi + 63 tRNA(ala) + 27 tRNA(arg) + 17 tRNA(asn) + 36 tRNA(asp) + 35 tRNA(cys) + 20 tRNA(gln) + 62 tRNA(glu) + 13 tRNA(gly) + 16 tRNA(his) + 9 tRNA(ile) + 64 tRNA(leu) + 60 tRNA(lys) + 7 tRNA(met) + 35 tRNA(phe) + 24 tRNA(pro) + 28 tRNA(ser) + 29 tRNA(thr) + 2 tRNA(trp) + 19 tRNA(tyr) + 43 tRNA(val) | cytosol | - | ALB | -
HMR_5152 | 1269 ATP + 16 glycyl-tRNA(gly) + 1692 H2O + 34 L-alanyl-tRNA(ala) + 16 L-arginyl-tRNA(arg) + 19 L-asparaginyl-tRNA(asn) + 25 L-aspartyl-tRNA(asp) + 3 L-cysteinyl-tRNA(cys) + 17 L-glutaminyl-tRNA(gln) + 29 L-glutamyl-tRNA(glu) + 9 L-histidyl-tRNA(his) + 20 L-isoleucyl-tRNA(ile) + 59 L-leucyl-tRNA(leu) + 26 L-lysyl-tRNA(lys) + 14 L-methionyl-tRNA(met) + 25 L-phenylalanyl-tRNA(phe) + 16 L-prolyl-tRNA(pro) + 30 L-seryl-tRNA(ser) + 29 L-threonyl-tRNA(thr) + 3 L-tryptophanyl-tRNA(trp) + 9 L-tyrosyl-tRNA(tyr) + 24 L-valyl-tRNA(val) -> 1269 ADP + antichymotrypsin + 1269 Pi + 34 tRNA(ala) + 16 tRNA(arg) + 19 tRNA(asn) + 25 tRNA(asp) + 3 tRNA(cys) + 17 tRNA(gln) + 29 tRNA(glu) + 16 tRNA(gly) + 9 tRNA(his) + 20 tRNA(ile) + 59 tRNA(leu) + 26 tRNA(lys) + 14 tRNA(met) + 25 tRNA(phe) + 16 tRNA(pro) + 30 tRNA(ser) + 29 tRNA(thr) + 3 tRNA(trp) + 9 tRNA(tyr) + 24 tRNA(val) | cytosol | - | - | -
HMR_5153 | 1254 ATP + 24 glycyl-tRNA(gly) + 1672 H2O + 26 L-alanyl-tRNA(ala) + 7 L-arginyl-tRNA(arg) + 19 L-asparaginyl-tRNA(asn) + 24 L-aspartyl-tRNA(asp) + 3 L-cysteinyl-tRNA(cys) + 18 L-glutaminyl-tRNA(gln) + 32 L-glutamyl-tRNA(glu) + 13 L-histidyl-tRNA(his) + 20 L-isoleucyl-tRNA(ile) + 51 L-leucyl-tRNA(leu) + 34 L-lysyl-tRNA(lys) + 10 L-methionyl-tRNA(met) + 27 L-phenylalanyl-tRNA(phe) + 19 L-prolyl-tRNA(pro) + 25 L-seryl-tRNA(ser) + 30 L-threonyl-tRNA(thr) + 3 L-tryptophanyl-tRNA(trp) + 6 L-tyrosyl-tRNA(tyr) + 27 L-valyl-tRNA(val) -> 1254 ADP + antitrypsin + 1254 Pi + 26 tRNA(ala) + 7 tRNA(arg) + 19 tRNA(asn) + 24 tRNA(asp) + 3 tRNA(cys) + 18 tRNA(gln) + 32 tRNA(glu) + 24 tRNA(gly) + 13 tRNA(his) + 20 tRNA(ile) + 51 tRNA(leu) + 34 tRNA(lys) + 10 tRNA(met) + 27 tRNA(phe) + 19 tRNA(pro) + 25 tRNA(ser) + 30 tRNA(thr) + 3 tRNA(trp) + 6 tRNA(tyr) + 27 tRNA(val) | cytosol | - | - | -
HMR_5154 | 13683 ATP + 207 glycyl-tRNA(gly) + 18244 H2O + 275 L-alanyl-tRNA(ala) + 150 L-arginyl-tRNA(arg) + 247 L-asparaginyl-tRNA(asn) + 233 L-aspartyl-tRNA(asp) + 25 L-cysteinyl-tRNA(cys) + 230 L-glutaminyl-tRNA(gln) + 298 L-glutamyl-tRNA(glu) + 115 L-histidyl-tRNA(his) + 285 L-isoleucyl-tRNA(ile) + 533 L-leucyl-tRNA(leu) + 357 L-lysyl-tRNA(lys) + 79 L-methionyl-tRNA(met) + 224 L-phenylalanyl-tRNA(phe) + 171 L-prolyl-tRNA(pro) + 392 L-seryl-tRNA(ser) + 300 L-threonyl-tRNA(thr) + 37 L-tryptophanyl-tRNA(trp) + 151 L-tyrosyl-tRNA(tyr) + 252 L-valyl-tRNA(val) -> 13683 ADP + apoB100 + 13683 Pi + 275 tRNA(ala) + 150 tRNA(arg) + 247 tRNA(asn) + 233 tRNA(asp) + 25 tRNA(cys) + 230 tRNA(gln) + 298 tRNA(glu) + 207 tRNA(gly) + 115 tRNA(his) + 285 tRNA(ile) + 533 tRNA(leu) + 357 tRNA(lys) + 79 tRNA(met) + 224 tRNA(phe) + 171 tRNA(pro) + 392 tRNA(ser) + 300 tRNA(thr) + 37 tRNA(trp) + 151 tRNA(tyr) + 252 tRNA(val) | cytosol | - | - | -
HMR_5155 | 372 ATP + 6 glycyl-tRNA(gly) + 496 H2O + 11 L-alanyl-tRNA(ala) + 9 L-arginyl-tRNA(arg) + L-asparaginyl-tRNA(asn) + 8 L-aspartyl-tRNA(asp) + 2 L-cysteinyl-tRNA(cys) + 7 L-glutaminyl-tRNA(gln) + 5 L-glutamyl-tRNA(glu) + L-histidyl-tRNA(his) + 4 L-isoleucyl-tRNA(ile) + 20 L-leucyl-tRNA(leu) + 4 L-lysyl-tRNA(lys) + 5 L-methionyl-tRNA(met) + 3 L-phenylalanyl-tRNA(phe) + 9 L-prolyl-tRNA(pro) + 8 L-seryl-tRNA(ser) + 6 L-threonyl-tRNA(thr) + 4 L-tyrosyl-tRNA(tyr) + 11 L-valyl-tRNA(val) -> 372 ADP + apo-[ACP] + 372 Pi + 11 tRNA(ala) + 9 tRNA(arg) + tRNA(asn) + 8 tRNA(asp) + 2 tRNA(cys) + 7 tRNA(gln) + 5 tRNA(glu) + 6 tRNA(gly) + tRNA(his) + 4 tRNA(ile) + 20 tRNA(leu) + 4 tRNA(lys) + 5 tRNA(met) + 3 tRNA(phe) + 9 tRNA(pro) + 8 tRNA(ser) + 6 tRNA(thr) + 4 tRNA(tyr) + 11 tRNA(val) | cytosol | - | - | -
HMR_5156 | 261 ATP + 3 glycyl-tRNA(gly) + 348 H2O + 3 L-alanyl-tRNA(ala) + L-arginyl-tRNA(arg) + L-asparaginyl-tRNA(asn) + 13 L-aspartyl-tRNA(asp) + L-cysteinyl-tRNA(cys) + 3 L-glutaminyl-tRNA(gln) + 9 L-glutamyl-tRNA(glu) + L-histidyl-tRNA(his) + 8 L-isoleucyl-tRNA(ile) + 10 L-leucyl-tRNA(leu) + 7 L-lysyl-tRNA(lys) + 5 L-methionyl-tRNA(met) + 3 L-phenylalanyl-tRNA(phe) + 5 L-prolyl-tRNA(pro) + 3 L-seryl-tRNA(ser) + L-threonyl-tRNA(thr) + 4 L-tyrosyl-tRNA(tyr) + 6 L-valyl-tRNA(val) -> 261 ADP + mitoApo-[ACP] + 261 Pi + 3 tRNA(ala) + tRNA(arg) + tRNA(asn) + 13 tRNA(asp) + tRNA(cys) + 3 tRNA(gln) + 9 tRNA(glu) + 3 tRNA(gly) + tRNA(his) + 8 tRNA(ile) + 10 tRNA(leu) + 7 tRNA(lys) + 5 tRNA(met) + 3 tRNA(phe) + 5 tRNA(pro) + 3 tRNA(ser) + tRNA(thr) + 4 tRNA(tyr) + 6 tRNA(val) | cytosol | - | - | -
HMR_5157 | 249 ATP + 3 glycyl-tRNA(gly) + 332 H2O + 5 L-alanyl-tRNA(ala) + 4 L-arginyl-tRNA(arg) + L-asparaginyl-tRNA(asn) + 4 L-aspartyl-tRNA(asp) + 3 L-glutaminyl-tRNA(gln) + 8 L-glutamyl-tRNA(glu) + 4 L-isoleucyl-tRNA(ile) + 12 L-leucyl-tRNA(leu) + 9 L-lysyl-tRNA(lys) + 2 L-methionyl-tRNA(met) + 4 L-phenylalanyl-tRNA(phe) + 4 L-prolyl-tRNA(pro) + 9 L-seryl-tRNA(ser) + 3 L-threonyl-tRNA(thr) + L-tryptophanyl-tRNA(trp) + 7 L-valyl-tRNA(val) -> 249 ADP + apoC1 + 249 Pi + 5 tRNA(ala) + 4 tRNA(arg) + tRNA(asn) + 4 tRNA(asp) + 3 tRNA(gln) + 8 tRNA(glu) + 3 tRNA(gly) + 4 tRNA(ile) + 12 tRNA(leu) + 9 tRNA(lys) + 2 tRNA(met) + 4 tRNA(phe) + 4 tRNA(pro) + 9 tRNA(ser) + 3 tRNA(thr) + tRNA(trp) + 7 tRNA(val) | cytosol | - | - | -
HMR_5158 | 303 ATP + 5 glycyl-tRNA(gly) + 404 H2O + 7 L-alanyl-tRNA(ala) + 2 L-arginyl-tRNA(arg) + L-asparaginyl-tRNA(asn) + 4 L-aspartyl-tRNA(asp) + 8 L-glutaminyl-tRNA(gln) + 8 L-glutamyl-tRNA(glu) + L-isoleucyl-tRNA(ile) + 15 L-leucyl-tRNA(leu) + 6 L-lysyl-tRNA(lys) + 3 L-methionyl-tRNA(met) + 4 L-phenylalanyl-tRNA(phe) + 5 L-prolyl-tRNA(pro) + 9 L-seryl-tRNA(ser) + 10 L-threonyl-tRNA(thr) + L-tryptophanyl-tRNA(trp) + 5 L-tyrosyl-tRNA(tyr) + 7 L-valyl-tRNA(val) -> 303 ADP + apoC2 + 303 Pi + 7 tRNA(ala) + 2 tRNA(arg) + tRNA(asn) + 4 tRNA(asp) + 8 tRNA(gln) + 8 tRNA(glu) + 5 tRNA(gly) + tRNA(ile) + 15 tRNA(leu) + 6 tRNA(lys) + 3 tRNA(met) + 4 tRNA(phe) + 5 tRNA(pro) + 9 tRNA(ser) + 10 tRNA(thr) + tRNA(trp) + 5 tRNA(tyr) + 7 tRNA(val) | cytosol | - | - | -
HMR_5159 | 297 ATP + 3 glycyl-tRNA(gly) + 396 H2O + 15 L-alanyl-tRNA(ala) + 4 L-arginyl-tRNA(arg) + 7 L-aspartyl-tRNA(asp) + 6 L-glutaminyl-tRNA(gln) + 5 L-glutamyl-tRNA(glu) + L-histidyl-tRNA(his) + 11 L-leucyl-tRNA(leu) + 6 L-lysyl-tRNA(lys) + 3 L-methionyl-tRNA(met) + 4 L-phenylalanyl-tRNA(phe) + 3 L-prolyl-tRNA(pro) + 12 L-seryl-tRNA(ser) + 5 L-threonyl-tRNA(thr) + 3 L-tryptophanyl-tRNA(trp) + 2 L-tyrosyl-tRNA(tyr) + 9 L-valyl-tRNA(val) -> 297 ADP + apoC3 + 297 Pi + 15 tRNA(ala) + 4 tRNA(arg) + 7 tRNA(asp) + 6 tRNA(gln) + 5 tRNA(glu) + 3 tRNA(gly) + tRNA(his) + 11 tRNA(leu) + 6 tRNA(lys) + 3 tRNA(met) + 4 tRNA(phe) + 3 tRNA(pro) + 12 tRNA(ser) + 5 tRNA(thr) + 3 tRNA(trp) + 2 tRNA(tyr) + 9 tRNA(val) | cytosol | - | - | -
HMR_5160 | 8022 ATP + 262 glycyl-tRNA(gly) + 10696 H2O + 134 L-alanyl-tRNA(ala) + 134 L-arginyl-tRNA(arg) + 138 L-asparaginyl-tRNA(asn) + 176 L-aspartyl-tRNA(asp) + 48 L-cysteinyl-tRNA(cys) + 110 L-glutaminyl-tRNA(gln) + 186 L-glutamyl-tRNA(glu) + 62 L-histidyl-tRNA(his) + 104 L-isoleucyl-tRNA(ile) + 166 L-leucyl-tRNA(leu) + 154 L-lysyl-tRNA(lys) + 48 L-methionyl-tRNA(met) + 98 L-phenylalanyl-tRNA(phe) + 114 L-prolyl-tRNA(pro) + 278 L-seryl-tRNA(ser) + 182 L-threonyl-tRNA(thr) + 60 L-tryptophanyl-tRNA(trp) + 98 L-tyrosyl-tRNA(tyr) + 122 L-valyl-tRNA(val) -> 8022 ADP + fibrinogen + 8022 Pi + 134 tRNA(ala) + 134 tRNA(arg) + 138 tRNA(asn) + 176 tRNA(asp) + 48 tRNA(cys) + 110 tRNA(gln) + 186 tRNA(glu) + 262 tRNA(gly) + 62 tRNA(his) + 104 tRNA(ile) + 166 tRNA(leu) + 154 tRNA(lys) + 48 tRNA(met) + 98 tRNA(phe) + 114 tRNA(pro) + 278 tRNA(ser) + 182 tRNA(thr) + 60 tRNA(trp) + 98 tRNA(tyr) + 122 tRNA(val) | cytosol | - | - | -
HMR_5161 | 1218 ATP + 31 glycyl-tRNA(gly) + 1624 H2O + 30 L-alanyl-tRNA(ala) + 9 L-arginyl-tRNA(arg) + 21 L-asparaginyl-tRNA(asn) + 25 L-aspartyl-tRNA(asp) + 12 L-cysteinyl-tRNA(cys) + 17 L-glutaminyl-tRNA(gln) + 25 L-glutamyl-tRNA(glu) + 13 L-histidyl-tRNA(his) + 18 L-isoleucyl-tRNA(ile) + 31 L-leucyl-tRNA(leu) + 35 L-lysyl-tRNA(lys) + 5 L-methionyl-tRNA(met) + 8 L-phenylalanyl-tRNA(phe) + 21 L-prolyl-tRNA(pro) + 18 L-seryl-tRNA(ser) + 22 L-threonyl-tRNA(thr) + 8 L-tryptophanyl-tRNA(trp) + 21 L-tyrosyl-tRNA(tyr) + 36 L-valyl-tRNA(val) -> 1218 ADP + haptoglobin + 1218 Pi + 30 tRNA(ala) + 9 tRNA(arg) + 21 tRNA(asn) + 25 tRNA(asp) + 12 tRNA(cys) + 17 tRNA(gln) + 25 tRNA(glu) + 31 tRNA(gly) + 13 tRNA(his) + 18 tRNA(ile) + 31 tRNA(leu) + 35 tRNA(lys) + 5 tRNA(met) + 8 tRNA(phe) + 21 tRNA(pro) + 18 tRNA(ser) + 22 tRNA(thr) + 8 tRNA(trp) + 21 tRNA(tyr) + 36 tRNA(val) | cytosol | - | - | -
HMR_5162 | 2430 ATP + 62 glycyl-tRNA(gly) + 3240 H2O + 37 L-alanyl-tRNA(ala) + 42 L-arginyl-tRNA(arg) + 40 L-asparaginyl-tRNA(asn) + 36 L-aspartyl-tRNA(asp) + 48 L-cysteinyl-tRNA(cys) + 31 L-glutaminyl-tRNA(gln) + 56 L-glutamyl-tRNA(glu) + 24 L-histidyl-tRNA(his) + 22 L-isoleucyl-tRNA(ile) + 48 L-leucyl-tRNA(leu) + 49 L-lysyl-tRNA(lys) + 11 L-methionyl-tRNA(met) + 21 L-phenylalanyl-tRNA(phe) + 69 L-prolyl-tRNA(pro) + 56 L-seryl-tRNA(ser) + 61 L-threonyl-tRNA(thr) + 19 L-tryptophanyl-tRNA(trp) + 30 L-tyrosyl-tRNA(tyr) + 48 L-valyl-tRNA(val) -> 2430 ADP + 2430 Pi + plasminogen + 37 tRNA(ala) + 42 tRNA(arg) + 40 tRNA(asn) + 36 tRNA(asp) + 48 tRNA(cys) + 31 tRNA(gln) + 56 tRNA(glu) + 62 tRNA(gly) + 24 tRNA(his) + 22 tRNA(ile) + 48 tRNA(leu) + 49 tRNA(lys) + 11 tRNA(met) + 21 tRNA(phe) + 69 tRNA(pro) + 56 tRNA(ser) + 61 tRNA(thr) + 19 tRNA(trp) + 30 tRNA(tyr) + 48 tRNA(val) | cytosol | - | - | -
HMR_5163 | 1866 ATP + 49 glycyl-tRNA(gly) + 2488 H2O + 42 L-alanyl-tRNA(ala) + 44 L-arginyl-tRNA(arg) + 25 L-asparaginyl-tRNA(asn) + 35 L-aspartyl-tRNA(asp) + 26 L-cysteinyl-tRNA(cys) + 26 L-glutaminyl-tRNA(gln) + 51 L-glutamyl-tRNA(glu) + 13 L-histidyl-tRNA(his) + 22 L-isoleucyl-tRNA(ile) + 51 L-leucyl-tRNA(leu) + 29 L-lysyl-tRNA(lys) + 9 L-methionyl-tRNA(met) + 21 L-phenylalanyl-tRNA(phe) + 33 L-prolyl-tRNA(pro) + 38 L-seryl-tRNA(ser) + 36 L-threonyl-tRNA(thr) + 14 L-tryptophanyl-tRNA(trp) + 21 L-tyrosyl-tRNA(tyr) + 37 L-valyl-tRNA(val) -> 1866 ADP + 1866 Pi + prothrombin + 42 tRNA(ala) + 44 tRNA(arg) + 25 tRNA(asn) + 35 tRNA(asp) + 26 tRNA(cys) + 26 tRNA(gln) + 51 tRNA(glu) + 49 tRNA(gly) + 13 tRNA(his) + 22 tRNA(ile) + 51 tRNA(leu) + 29 tRNA(lys) + 9 tRNA(met) + 21 tRNA(phe) + 33 tRNA(pro) + 38 tRNA(ser) + 36 tRNA(thr) + 14 tRNA(trp) + 21 tRNA(tyr) + 37 tRNA(val) | cytosol | - | - | -
HMR_5164 | 2094 ATP + 52 glycyl-tRNA(gly) + 2792 H2O + 61 L-alanyl-tRNA(ala) + 27 L-arginyl-tRNA(arg) + 34 L-asparaginyl-tRNA(asn) + 45 L-aspartyl-tRNA(asp) + 40 L-cysteinyl-tRNA(cys) + 17 L-glutaminyl-tRNA(gln) + 42 L-glutamyl-tRNA(glu) + 19 L-histidyl-tRNA(his) + 15 L-isoleucyl-tRNA(ile) + 65 L-leucyl-tRNA(leu) + 58 L-lysyl-tRNA(lys) + 10 L-methionyl-tRNA(met) + 28 L-phenylalanyl-tRNA(phe) + 32 L-prolyl-tRNA(pro) + 41 L-seryl-tRNA(ser) + 30 L-threonyl-tRNA(thr) + 8 L-tryptophanyl-tRNA(trp) + 26 L-tyrosyl-tRNA(tyr) + 48 L-valyl-tRNA(val) -> m00186c + 2094 ADP + 2094 Pi + 61 tRNA(ala) + 27 tRNA(arg) + 34 tRNA(asn) + 45 tRNA(asp) + 40 tRNA(cys) + 17 tRNA(gln) + 42 tRNA(glu) + 52 tRNA(gly) + 19 tRNA(his) + 15 tRNA(ile) + 65 tRNA(leu) + 58 tRNA(lys) + 10 tRNA(met) + 28 tRNA(phe) + 32 tRNA(pro) + 41 tRNA(ser) + 30 tRNA(thr) + 8 tRNA(trp) + 26 tRNA(tyr) + 48 tRNA(val) | cytosol | - | - | -
HMR_5165 | 951 ATP + 18 glycyl-tRNA(gly) + 1268 H2O + 39 L-alanyl-tRNA(ala) + 34 L-arginyl-tRNA(arg) + L-asparaginyl-tRNA(asn) + 11 L-aspartyl-tRNA(asp) + 2 L-cysteinyl-tRNA(cys) + 32 L-glutaminyl-tRNA(gln) + 40 L-glutamyl-tRNA(glu) + 2 L-histidyl-tRNA(his) + 2 L-isoleucyl-tRNA(ile) + 41 L-leucyl-tRNA(leu) + 13 L-lysyl-tRNA(lys) + 8 L-methionyl-tRNA(met) + 4 L-phenylalanyl-tRNA(phe) + 8 L-prolyl-tRNA(pro) + 14 L-seryl-tRNA(ser) + 12 L-threonyl-tRNA(thr) + 8 L-tryptophanyl-tRNA(trp) + 4 L-tyrosyl-tRNA(tyr) + 24 L-valyl-tRNA(val) -> 951 ADP + apoE + 951 Pi + 39 tRNA(ala) + 34 tRNA(arg) + tRNA(asn) + 11 tRNA(asp) + 2 tRNA(cys) + 32 tRNA(gln) + 40 tRNA(glu) + 18 tRNA(gly) + 2 tRNA(his) + 2 tRNA(ile) + 41 tRNA(leu) + 13 tRNA(lys) + 8 tRNA(met) + 4 tRNA(phe) + 8 tRNA(pro) + 14 tRNA(ser) + 12 tRNA(thr) + 8 tRNA(trp) + 4 tRNA(tyr) + 24 tRNA(val) | cytosol | - | - | -
HMR_5166 | 801 ATP + 11 glycyl-tRNA(gly) + 1068 H2O + 23 L-alanyl-tRNA(ala) + 17 L-arginyl-tRNA(arg) + 5 L-asparaginyl-tRNA(asn) + 16 L-aspartyl-tRNA(asp) + 19 L-glutaminyl-tRNA(gln) + 30 L-glutamyl-tRNA(glu) + 6 L-histidyl-tRNA(his) + 41 L-leucyl-tRNA(leu) + 22 L-lysyl-tRNA(lys) + 4 L-methionyl-tRNA(met) + 8 L-phenylalanyl-tRNA(phe) + 10 L-prolyl-tRNA(pro) + 16 L-seryl-tRNA(ser) + 12 L-threonyl-tRNA(thr) + 5 L-tryptophanyl-tRNA(trp) + 7 L-tyrosyl-tRNA(tyr) + 15 L-valyl-tRNA(val) -> 801 ADP + apoA1 + 801 Pi + 23 tRNA(ala) + 17 tRNA(arg) + 5 tRNA(asn) + 16 tRNA(asp) + 19 tRNA(gln) + 30 tRNA(glu) + 11 tRNA(gly) + 6 tRNA(his) + 41 tRNA(leu) + 22 tRNA(lys) + 4 tRNA(met) + 8 tRNA(phe) + 10 tRNA(pro) + 16 tRNA(ser) + 12 tRNA(thr) + 5 tRNA(trp) + 7 tRNA(tyr) + 15 tRNA(val) | cytosol | 3.4.24.19 | BMP1 | -
HMR_5167 | 315 ATP + 5 glycyl-tRNA(gly) + 420 H2O + 8 L-alanyl-tRNA(ala) + 3 L-asparaginyl-tRNA(asn) + 7 L-aspartyl-tRNA(asp) + 5 L-cysteinyl-tRNA(cys) + 5 L-glutaminyl-tRNA(gln) + 10 L-glutamyl-tRNA(glu) + L-histidyl-tRNA(his) + 4 L-isoleucyl-tRNA(ile) + 6 L-leucyl-tRNA(leu) + 12 L-lysyl-tRNA(lys) + 3 L-methionyl-tRNA(met) + 9 L-phenylalanyl-tRNA(phe) + 3 L-prolyl-tRNA(pro) + 7 L-seryl-tRNA(ser) + 4 L-threonyl-tRNA(thr) + L-tryptophanyl-tRNA(trp) + L-tyrosyl-tRNA(tyr) + 11 L-valyl-tRNA(val) -> 315 ADP + 315 Pi + thioredoxin + 8 tRNA(ala) + 3 tRNA(asn) + 7 tRNA(asp) + 5 tRNA(cys) + 5 tRNA(gln) + 10 tRNA(glu) + 5 tRNA(gly) + tRNA(his) + 4 tRNA(ile) + 6 tRNA(leu) + 12 tRNA(lys) + 3 tRNA(met) + 9 tRNA(phe) + 3 tRNA(pro) + 7 tRNA(ser) + 4 tRNA(thr) + tRNA(trp) + tRNA(tyr) + 11 tRNA(val) | cytosol | - | - | 14702039, 15164053, 16097034, 1874447, 1998498, 2176490, 2785919, 3170595
HMR_5168 | 498 ATP + 10 glycyl-tRNA(gly) + 664 H2O + 11 L-alanyl-tRNA(ala) + 9 L-arginyl-tRNA(arg) + 4 L-asparaginyl-tRNA(asn) + 12 L-aspartyl-tRNA(asp) + 3 L-cysteinyl-tRNA(cys) + 10 L-glutaminyl-tRNA(gln) + 6 L-glutamyl-tRNA(glu) + 3 L-histidyl-tRNA(his) + 9 L-isoleucyl-tRNA(ile) + 15 L-leucyl-tRNA(leu) + 11 L-lysyl-tRNA(lys) + 4 L-methionyl-tRNA(met) + 6 L-phenylalanyl-tRNA(phe) + 12 L-prolyl-tRNA(pro) + 8 L-seryl-tRNA(ser) + 12 L-threonyl-tRNA(thr) + 2 L-tryptophanyl-tRNA(trp) + 2 L-tyrosyl-tRNA(tyr) + 17 L-valyl-tRNA(val) -> 498 ADP + mitothioredoxin + 498 Pi + 11 tRNA(ala) + 9 tRNA(arg) + 4 tRNA(asn) + 12 tRNA(asp) + 3 tRNA(cys) + 10 tRNA(gln) + 6 tRNA(glu) + 10 tRNA(gly) + 3 tRNA(his) + 9 tRNA(ile) + 15 tRNA(leu) + 11 tRNA(lys) + 4 tRNA(met) + 6 tRNA(phe) + 12 tRNA(pro) + 8 tRNA(ser) + 12 tRNA(thr) + 2 tRNA(trp) + 2 tRNA(tyr) + 17 tRNA(val) | cytosol | - | - | 10591208, 12032145, 12080052, 15461802, 15489334, 16195549
HMR_5169 | 855 ATP + 21 glycyl-tRNA(gly) + 1140 H2O + 21 L-alanyl-tRNA(ala) + 20 L-arginyl-tRNA(arg) + 11 L-asparaginyl-tRNA(asn) + 10 L-aspartyl-tRNA(asp) + 5 L-cysteinyl-tRNA(cys) + 17 L-glutaminyl-tRNA(gln) + 22 L-glutamyl-tRNA(glu) + 6 L-histidyl-tRNA(his) + 10 L-isoleucyl-tRNA(ile) + 31 L-leucyl-tRNA(leu) + 19 L-lysyl-tRNA(lys) + 12 L-methionyl-tRNA(met) + 6 L-phenylalanyl-tRNA(phe) + 12 L-prolyl-tRNA(pro) + 20 L-seryl-tRNA(ser) + 12 L-threonyl-tRNA(thr) + 5 L-tryptophanyl-tRNA(trp) + 4 L-tyrosyl-tRNA(tyr) + 21 L-valyl-tRNA(val) -> 855 ADP + 855 Pi + STAR + 21 tRNA(ala) + 20 tRNA(arg) + 11 tRNA(asn) + 10 tRNA(asp) + 5 tRNA(cys) + 17 tRNA(gln) + 22 tRNA(glu) + 21 tRNA(gly) + 6 tRNA(his) + 10 tRNA(ile) + 31 tRNA(leu) + 19 tRNA(lys) + 12 tRNA(met) + 6 tRNA(phe) + 12 tRNA(pro) + 20 tRNA(ser) + 12 tRNA(thr) + 5 tRNA(trp) + 4 tRNA(tyr) + 21 tRNA(val) | cytosol | - | - | -
HMR_5170 | 579 ATP + 13 glycyl-tRNA(gly) + 772 H2O + 10 L-alanyl-tRNA(ala) + 4 L-arginyl-tRNA(arg) + 3 L-asparaginyl-tRNA(asn) + 9 L-aspartyl-tRNA(asp) + 8 L-cysteinyl-tRNA(cys) + 4 L-glutaminyl-tRNA(gln) + 11 L-glutamyl-tRNA(glu) + 3 L-histidyl-tRNA(his) + 12 L-isoleucyl-tRNA(ile) + 28 L-leucyl-tRNA(leu) + 11 L-lysyl-tRNA(lys) + 4 L-methionyl-tRNA(met) + 5 L-phenylalanyl-tRNA(phe) + 19 L-prolyl-tRNA(pro) + 20 L-seryl-tRNA(ser) + 10 L-threonyl-tRNA(thr) + 3 L-tryptophanyl-tRNA(trp) + 4 L-tyrosyl-tRNA(tyr) + 12 L-valyl-tRNA(val) -> 579 ADP + GM2A + 579 Pi + 10 tRNA(ala) + 4 tRNA(arg) + 3 tRNA(asn) + 9 tRNA(asp) + 8 tRNA(cys) + 4 tRNA(gln) + 11 tRNA(glu) + 13 tRNA(gly) + 3 tRNA(his) + 12 tRNA(ile) + 28 tRNA(leu) + 11 tRNA(lys) + 4 tRNA(met) + 5 tRNA(phe) + 19 tRNA(pro) + 20 tRNA(ser) + 10 tRNA(thr) + 3 tRNA(trp) + 4 tRNA(tyr) + 12 tRNA(val) | cytosol | - | - | -
HMR_5171 | 975 ATP + 28 glycyl-tRNA(gly) + 1300 H2O + 38 L-alanyl-tRNA(ala) + 23 L-arginyl-tRNA(arg) + 5 L-asparaginyl-tRNA(asn) + 14 L-aspartyl-tRNA(asp) + 6 L-cysteinyl-tRNA(cys) + 7 L-glutaminyl-tRNA(gln) + 15 L-glutamyl-tRNA(glu) + 10 L-histidyl-tRNA(his) + 6 L-isoleucyl-tRNA(ile) + 37 L-leucyl-tRNA(leu) + 14 L-lysyl-tRNA(lys) + 14 L-methionyl-tRNA(met) + 10 L-phenylalanyl-tRNA(phe) + 26 L-prolyl-tRNA(pro) + 25 L-seryl-tRNA(ser) + 10 L-threonyl-tRNA(thr) + 3 L-tryptophanyl-tRNA(trp) + 14 L-tyrosyl-tRNA(tyr) + 20 L-valyl-tRNA(val) -> 975 ADP + apocytochrome-C + 975 Pi + 38 tRNA(ala) + 23 tRNA(arg) + 5 tRNA(asn) + 14 tRNA(asp) + 6 tRNA(cys) + 7 tRNA(gln) + 15 tRNA(glu) + 28 tRNA(gly) + 10 tRNA(his) + 6 tRNA(ile) + 37 tRNA(leu) + 14 tRNA(lys) + 14 tRNA(met) + 10 tRNA(phe) + 26 tRNA(pro) + 25 tRNA(ser) + 10 tRNA(thr) + 3 tRNA(trp) + 14 tRNA(tyr) + 20 tRNA(val) | cytosol | - | - | -
HMR_5172 | 1050 ATP + 18 glycyl-tRNA(gly) + 1400 H2O + 22 L-alanyl-tRNA(ala) + 12 L-arginyl-tRNA(arg) + 12 L-asparaginyl-tRNA(asn) + 26 L-aspartyl-tRNA(asp) + 6 L-cysteinyl-tRNA(cys) + 14 L-glutaminyl-tRNA(gln) + 15 L-glutamyl-tRNA(glu) + 9 L-histidyl-tRNA(his) + 12 L-isoleucyl-tRNA(ile) + 39 L-leucyl-tRNA(leu) + 18 L-lysyl-tRNA(lys) + 8 L-methionyl-tRNA(met) + 20 L-phenylalanyl-tRNA(phe) + 15 L-prolyl-tRNA(pro) + 31 L-seryl-tRNA(ser) + 25 L-threonyl-tRNA(thr) + 7 L-tryptophanyl-tRNA(trp) + 13 L-tyrosyl-tRNA(tyr) + 28 L-valyl-tRNA(val) -> 1050 ADP + glycogenin + 1050 Pi + 22 tRNA(ala) + 12 tRNA(arg) + 12 tRNA(asn) + 26 tRNA(asp) + 6 tRNA(cys) + 14 tRNA(gln) + 15 tRNA(glu) + 18 tRNA(gly) + 9 tRNA(his) + 12 tRNA(ile) + 39 tRNA(leu) + 18 tRNA(lys) + 8 tRNA(met) + 20 tRNA(phe) + 15 tRNA(pro) + 31 tRNA(ser) + 25 tRNA(thr) + 7 tRNA(trp) + 13 tRNA(tyr) + 28 tRNA(val) | cytosol | - | - | 10395894, 10721716, 15489334, 8602861, 8661012
HMR_5173 | 1404 ATP + 28 glycyl-tRNA(gly) + 1872 H2O + 31 L-alanyl-tRNA(ala) + 19 L-arginyl-tRNA(arg) + 19 L-asparaginyl-tRNA(asn) + 27 L-aspartyl-tRNA(asp) + 19 L-cysteinyl-tRNA(cys) + 16 L-glutaminyl-tRNA(gln) + 34 L-glutamyl-tRNA(glu) + 13 L-histidyl-tRNA(his) + 29 L-isoleucyl-tRNA(ile) + 47 L-leucyl-tRNA(leu) + 33 L-lysyl-tRNA(lys) + 15 L-methionyl-tRNA(met) + 22 L-phenylalanyl-tRNA(phe) + 20 L-prolyl-tRNA(pro) + 37 L-seryl-tRNA(ser) + 18 L-threonyl-tRNA(thr) + 14 L-tyrosyl-tRNA(tyr) + 27 L-valyl-tRNA(val) -> 1404 ADP + 1404 Pi + PPARA + 31 tRNA(ala) + 19 tRNA(arg) + 19 tRNA(asn) + 27 tRNA(asp) + 19 tRNA(cys) + 16 tRNA(gln) + 34 tRNA(glu) + 28 tRNA(gly) + 13 tRNA(his) + 29 tRNA(ile) + 47 tRNA(leu) + 33 tRNA(lys) + 15 tRNA(met) + 22 tRNA(phe) + 20 tRNA(pro) + 37 tRNA(ser) + 18 tRNA(thr) + 14 tRNA(tyr) + 27 tRNA(val) | cytosol | - | - | -
HMR_5174 | 1425 ATP + 32 glycyl-tRNA(gly) + 1900 H2O + 34 L-alanyl-tRNA(ala) + 22 L-arginyl-tRNA(arg) + 20 L-asparaginyl-tRNA(asn) + 22 L-aspartyl-tRNA(asp) + 10 L-cysteinyl-tRNA(cys) + 13 L-glutaminyl-tRNA(gln) + 31 L-glutamyl-tRNA(glu) + 16 L-histidyl-tRNA(his) + 25 L-isoleucyl-tRNA(ile) + 38 L-leucyl-tRNA(leu) + 35 L-lysyl-tRNA(lys) + 7 L-methionyl-tRNA(met) + 21 L-phenylalanyl-tRNA(phe) + 20 L-prolyl-tRNA(pro) + 43 L-seryl-tRNA(ser) + 25 L-threonyl-tRNA(thr) + 9 L-tryptophanyl-tRNA(trp) + 17 L-tyrosyl-tRNA(tyr) + 35 L-valyl-tRNA(val) -> 1425 ADP + LPL + 1425 Pi + 34 tRNA(ala) + 22 tRNA(arg) + 20 tRNA(asn) + 22 tRNA(asp) + 10 tRNA(cys) + 13 tRNA(gln) + 31 tRNA(glu) + 32 tRNA(gly) + 16 tRNA(his) + 25 tRNA(ile) + 38 tRNA(leu) + 35 tRNA(lys) + 7 tRNA(met) + 21 tRNA(phe) + 20 tRNA(pro) + 43 tRNA(ser) + 25 tRNA(thr) + 17 tRNA(tyr) + 35 tRNA(val) + 9 tryptophan | cytosol | - | - | -
PROTEIN BS | 0.6 alanine + 0.377 arginine + 0.2881 asparagine + 0.359 aspartate + 0.145 cysteine + 0.386 glutamate + 0.322 glutamine + 0.538 glycine + 0.143 histidine + 0.324 isoleucine + 0.564 leucine + 0.57 lysine + 0.138 methionine + 0.219 phenylalanine + 0.313 proline + 0.43 serine + 0.386 threonine + 0.044 tryptophan + 0.182 tyrosine + 0.416 valine -> [protein] | cytosol | - | - | -
Boundary reactions, cytosol, closed by default: [protein].

Subsystem: Protein assembly